AGORA2 Escherichia coli O157 H str 493 89: Vitamin B2 metabolism
Organism: Escherichia coli O157 H str 493 89
14 reactions and 13 genes.

1. 3,4-Dihydroxy-2-butanone-4-phosphate synthase, EC 4.1.99.12
   D-ribulose 5-phosphate(2-) → 3,4-dihydroxy-2-butanone 4-phosphate + Formate + H+  (cytosol)
   Genes: 926027.3.1784_6.peg

2. riboflavin synthase, EC 2.5.1.9
   4-(1-D-Ribitylamino)-5-aminouracil + 3,4-dihydroxy-2-butanone 4-phosphate → 6,7-Dimethyl-8-(1-D-ribityl)lumazine + 2 H2O + phosphate  (cytosol)
   Genes: 926027.3.3494_8.peg

3. riboflavin synthase, EC 2.5.1.9
   2 6,7-Dimethyl-8-(1-D-ribityl)lumazine → 4-(1-D-Ribitylamino)-5-aminouracil + Riboflavin  (cytosol)
   Genes: 926027.3.239_10.peg

4. Riboflavin Kinase, EC 2.7.1.26
   ATP + Riboflavin → ADP + FMN + H+  (cytosol)
   Genes: 926027.3.22_19_17.peg

5. FMN Adenylyltransferase, EC 2.7.7.2
   ATP + FMN + H+ → FAD + Diphosphate  (cytosol)
   Genes: 926027.3.22_19_17.peg

6. FMN reductase, EC 1.5.1.29
   FMN + H+ + NADH → Reduced FMN + NAD+  (cytosol)
   Genes: KEQ_RS0109370

7. diaminohydroxyphosphoribosylaminopryrimidine deaminase (25drapp), EC 3.5.4.26
   2,5-Diamino-6-(ribosylamino)-4-(3H)-pyrimidinone 5-phosphate + H2O + H+ → 5-Amino-6-(5-phosphoribosylamino)uracil + Ammonium  (cytosol)
   Genes: 926027.3.3493_2_5.peg

8. 5-amino-6-(5-phosphoribosylamino)uracil reductase, EC 1.1.1.193
   5-Amino-6-(5-phosphoribosylamino)uracil + H+ + NADPH → 5-Amino-6-(5-phosphoribitylamino)uracil + NADP+  (cytosol)
   Genes: 926027.3.3493_2_5.peg

9. pyrimidine phosphatase, EC 3.1.3.-
   5-Amino-6-(5-phosphoribitylamino)uracil + H2O → 4-(1-D-Ribitylamino)-5-aminouracil + phosphate  (cytosol)

10. Ferroxidase, EC 1.16.3.1
   4 Fe2+ + 4 H+ + O2 → 4 Fe3+ + 2 H2O  (cytosol)
   Genes: KEQ_RS0120535

11. GTP cyclohydrolase II, EC 3.5.4.25
   GTP + 3 H2O → 2,5-Diamino-6-hydroxy-4-(5-phosphoribosylamino)-pyrimidine + Formate + 2 H+ + Diphosphate  (cytosol)
   Genes: 926027.3.4622.peg

12. diaminohydroxyphosphoribosylaminopyrimidine deaminase, EC 3.5.4.26
   2,5-Diamino-6-hydroxy-4-(5-phosphoribosylamino)-pyrimidine + H2O + H+ → 5-Amino-6-(5-phosphoribosylamino)uracil + Ammonium  (cytosol)
   Genes: KEQ_RS0111910 and KEQ_RS0111910

13. GTP diphosphokinase, EC 2.7.6.5
   ATP + GTP → AMP + Guanosine 3-diphosphate 5-triphosphate + H+  (cytosol)
   Genes: KEQ_RS0123560 or KEQ_RS0119950

14. 5-Nucleotidase (dTMP), EC 3.1.3.35, 3.1.3.5, 3.1.3.89
   H2O + NMN → phosphate + N-Ribosylnicotinamide  (cytosol)
   Genes: KEQ_RS0112250 or KEQ_RS0101745